Glycerophospholipid metabolism in Veillonella sp oral taxon 158 str F0412
Subsystem of AGORA2 Veillonella sp oral taxon 158 str F0412, a genome-scale metabolic model of Veillonella sp oral taxon 158 str F0412, version 2.01. It holds 95 reactions and 11 genes.

- 3-Hydroxypropanal + proton + Nicotinamide adenine dinucleotide - reduced <=> Propane-1,3-diol + Nicotinamide adenine dinucleotide in the cytosol. 1,3-propanediol dehydrogenase, reversible (EC 1.1.1.202), encoded by Veillonella_sp_oral_taxon_158_str_F0412__.RAST.CDS.327.
- S-Adenosyl-L-homocysteine + Water => Adenine + S-Ribosyl-L-homocysteine in the cytosol. S-adenosylhomocysteine nucleosidase (EC 3.2.2.9), no gene assigned.
- 14-methyl-hexa-decanoyl-ACP + Coenzyme A <=> acyl carrier protein + fa12coa,Anteiso-C17:0 CoA Anteisoheptadecanoyl-CoA in the cytosol. 14-methyl-hexa-decanoyl-ACP[acyl-carrier-protein] transferase (EC 2.3.1.180), encoded by Veillonella_sp_oral_taxon_158_str_F0412__.RAST.CDS.1951.
- 2-methylbutanoyl-CoA(4-) + acyl carrier protein <=> 2-methylbutanoyl-ACP,2-methylbutyryl-ACP + Coenzyme A in the cytosol. 2-methylbutanoyl-CoA[acyl-carrier-protein] transferase (EC 2.3.1.180), encoded by Veillonella_sp_oral_taxon_158_str_F0412__.RAST.CDS.1951.
- 12-methyl-tetra-decanoyl-ACP + Coenzyme A <=> acyl carrier protein + fa4coa,Anteiso-C15:0 CoA Anteisopentadecanoyl-CoA in the cytosol. 12-methyl-tetra-decanoyl-ACP[acyl-carrier-protein] transferase (EC 2.3.1.180), encoded by Veillonella_sp_oral_taxon_158_str_F0412__.RAST.CDS.1951.
- acyl carrier protein + isobutyryl-CoA(4-) <=> 2-methylpropionyl-ACP,isobutyryl-ACP + Coenzyme A in the cytosol. 2-methylpropionyl-CoA[acyl-carrier-protein] transferase (EC 2.3.1.180), encoded by Veillonella_sp_oral_taxon_158_str_F0412__.RAST.CDS.1951.
- 14-methyl-pentadecanoyl-ACP + Coenzyme A <=> acyl carrier protein + fa6coa,Iso-C16:0 CoA Isohexadecanoyl-CoA in the cytosol. 14-methyl-pentadecanoyl-ACP[acyl-carrier-protein] transferase (EC 2.3.1.180), encoded by Veillonella_sp_oral_taxon_158_str_F0412__.RAST.CDS.1951.
- 15-methyl-hexa-decanoyl-ACP + Coenzyme A <=> acyl carrier protein + fa11coa, Iso-C17:0 CoA Isoheptadecanoyl-CoA in the cytosol. 15-methyl-hexa-decanoyl-ACP[acyl-carrier-protein] transferase (EC 2.3.1.180), encoded by Veillonella_sp_oral_taxon_158_str_F0412__.RAST.CDS.1951.
- 13-methyl-tetra-decanoyl-ACP + Coenzyme A <=> acyl carrier protein + fa3coa,Iso-C15:0 CoA Isopentadecanoyl-CoA in the cytosol. 13-methyl-tetra-decanoyl-ACP[acyl-carrier-protein] transferase (EC 2.3.1.180), encoded by Veillonella_sp_oral_taxon_158_str_F0412__.RAST.CDS.1951.
- 12-methyl-tridecanoyl-ACP + Coenzyme A <=> acyl carrier protein + fa1coa,Iso-C14:0 CoA Isotetradecanoyl-CoA in the cytosol. 12-methyl-tridecanoyl-ACP[acyl-carrier-protein] transferase (EC 2.3.1.180), encoded by Veillonella_sp_oral_taxon_158_str_F0412__.RAST.CDS.1951.
- acyl carrier protein + Isovaleryl-CoA <=> 3-methylbutanoyl-ACP,isovaleryl-ACP + Coenzyme A in the cytosol. 3-methylbutanoyl-CoA[acyl-carrier-protein] transferase (EC 2.3.1.180), encoded by Veillonella_sp_oral_taxon_158_str_F0412__.RAST.CDS.1951.
- Coenzyme A + Palmitoyl-ACP (n-C16:0ACP) <=> acyl carrier protein + Palmitoyl-CoA (n-C16:0CoA) in the cytosol. hexadecanoyl-ACP[acyl-carrier-protein] transferase (EC 2.3.1.180), encoded by Veillonella_sp_oral_taxon_158_str_F0412__.RAST.CDS.1951.
- Coenzyme A + Octadecanoyl-ACP (n-C18:0ACP) <=> acyl carrier protein + Stearoyl-CoA (n-C18:0CoA) in the cytosol. stearyl-ACP[acyl-carrier-protein] transferase (EC 2.3.1.180), encoded by Veillonella_sp_oral_taxon_158_str_F0412__.RAST.CDS.1951.
- Coenzyme A + Myristoyl-ACP (n-C14:0ACP) <=> acyl carrier protein + Tetradecanoyl-CoA (n-C14:0CoA) in the cytosol. tetradecanoyl-ACP[acyl-carrier-protein] transferase (EC 2.3.1.180), encoded by Veillonella_sp_oral_taxon_158_str_F0412__.RAST.CDS.1951.
- 1-tetradecanoyl-sn-glycerol 3-phosphate + Tetradecanoyl-CoA (n-C14:0CoA) => Coenzyme A + 1,2-ditetradecanoyl-sn-glycerol 3-phosphate in the cytosol. myristoyl-1-acylglycerol-3-phosphate O-acyltransferase (EC 2.3.1.51), encoded by Veillonella_sp_oral_taxon_158_str_F0412__.RAST.CDS.1288.
- CTP + proton + 1,2-ditetradecanoyl-sn-glycerol 3-phosphate => CDP-1,2-ditetradecanoylglycerol + Diphosphate in the cytosol. CDP-diacylglycerol synthetase (n-C14:0) (EC 2.7.7.41), encoded by Veillonella_sp_oral_taxon_158_str_F0412__.RAST.CDS.1323.
- CDP-1,2-ditetradecanoylglycerol + L-serine => CMP + proton + phosphatidylserine (ditetradecanoyl, n-C14:0) in the cytosol. Phosphatidylserine syntase (n-C14:0) (EC 2.7.8.8), encoded by Veillonella_sp_oral_taxon_158_str_F0412__.RAST.CDS.1479.
- proton + phosphatidylserine (ditetradecanoyl, n-C14:0) => Carbon dioxide + phosphatidylethanolamine (ditetradecanoyl, n-C14:0) in the cytosol. Phosphatidylserine decarboxylase (n-C14:0) (EC 4.1.1.65), encoded by Veillonella_sp_oral_taxon_158_str_F0412__.RAST.CDS.1480.
- 1-octadecanoyl-sn-glycerol 3-phosphate + Stearoyl-CoA (n-C18:0CoA) => Coenzyme A + 1,2-dioctadecanoyl-sn-glycerol 3-phosphate in the cytosol. stearoyl-1-acylglycerol-3-phosphate O-acyltransferase (EC 2.3.1.51), encoded by Veillonella_sp_oral_taxon_158_str_F0412__.RAST.CDS.1288.
- CTP + proton + 1,2-dioctadecanoyl-sn-glycerol 3-phosphate => CDP-1,2-dioctadecanoylglycerol + Diphosphate in the cytosol. CDP-diacylglycerol synthetase (n-C18:0) (EC 2.7.7.41), encoded by Veillonella_sp_oral_taxon_158_str_F0412__.RAST.CDS.1323.
- CDP-1,2-dioctadecanoylglycerol + Glycerol 3-phosphate => CMP + proton + Phosphatidylglycerophosphate (dioctadecanoyl, n-C18:0) in the cytosol. Phosphatidylglycerol synthase (n-C18:0) (EC 2.7.8.5), no gene assigned.
- Water + Phosphatidylglycerophosphate (dioctadecanoyl, n-C18:0) => Phosphatidylglycerol (dioctadecanoyl, n-C18:0) + hydrogenphosphate in the cytosol. phosphatidylglycerol phosphate phosphatase (n-C18:0) (EC 3.1.3.27), no gene assigned.
- 2 Phosphatidylglycerol (dioctadecanoyl, n-C18:0) <=> cardiolipin (tetraoctadecanoyl, n-C18:0) + Glycerol in the cytosol. stearoyl-cardiolipin synthase (EC 2.7.8.-), no gene assigned.
- 2 Phosphatidylglycerol (14-methyl-hexadecanoyl, anteiso-C17) <=> cardiolipin (14-methyl-hexadecanoyl, anteiso-C17) + Glycerol in the cytosol. anteisoheptadecanoyl-cardiolipin synthase (EC 2.7.8.-), no gene assigned.
- 2 Phosphatidylglycerol (15-methyl-hexadecanoyl, iso-C17) <=> cardiolipin (15-methyl-hexadecanoyl, iso-C17) + Glycerol in the cytosol. isoheptadecanoyl-cardiolipin synthase (EC 2.7.8.-), no gene assigned.
- Glycerol + Nicotinamide adenine dinucleotide => glycerone + proton + Nicotinamide adenine dinucleotide - reduced in the cytosol. Glycerol dehydrogenase (EC 1.1.1.6), encoded by Veillonella_sp_oral_taxon_158_str_F0412__.RAST.CDS.281.
- CDP-1,2-dioctadecanoylglycerol + L-serine => CMP + proton + phosphatidylserine (dioctadecanoyl, n-C18:0) in the cytosol. Phosphatidylserine syntase (n-C18:0) (EC 2.7.8.8), encoded by Veillonella_sp_oral_taxon_158_str_F0412__.RAST.CDS.1479.
- proton + phosphatidylserine (dioctadecanoyl, n-C18:0) => Carbon dioxide + phosphatidylethanolamine (dioctadecanoyl, n-C18:0) in the cytosol. Phosphatidylserine decarboxylase (n-C18:0) (EC 4.1.1.65), encoded by Veillonella_sp_oral_taxon_158_str_F0412__.RAST.CDS.1480.
- 1-hexadecanoyl-sn-glycerol 3-phosphate + Palmitoyl-CoA (n-C16:0CoA) => Coenzyme A + 1,2-dihexadecanoyl-sn-glycerol 3-phosphate in the cytosol. palmitoyl-1-acylglycerol-3-phosphate O-acyltransferase (EC 2.3.1.51), encoded by Veillonella_sp_oral_taxon_158_str_F0412__.RAST.CDS.1288.
- CTP + proton + 1,2-dihexadecanoyl-sn-glycerol 3-phosphate => CDP-1,2-dihexadecanoylglycerol + Diphosphate in the cytosol. CDP-diacylglycerol synthetase (n-C16:0) (EC 2.7.7.41), encoded by Veillonella_sp_oral_taxon_158_str_F0412__.RAST.CDS.1323.
- CDP-1,2-dihexadecanoylglycerol + L-serine => CMP + proton + phosphatidylserine (dihexadecanoyl, n-C16:0) in the cytosol. Phosphatidylserine syntase (n-C16:0) (EC 2.7.8.8), encoded by Veillonella_sp_oral_taxon_158_str_F0412__.RAST.CDS.1479.
- proton + phosphatidylserine (dihexadecanoyl, n-C16:0) => Carbon dioxide + phosphatidylethanolamine (dihexadecanoyl, n-C16:0) in the cytosol. Phosphatidylserine decarboxylase (n-C16:0) (EC 4.1.1.65), encoded by Veillonella_sp_oral_taxon_158_str_F0412__.RAST.CDS.1480.
- 1-isotetradecanoyl-sn-glycerol 3-phosphate (12-methyl-tridecanoyl, iso-C14) + fa1coa,Iso-C14:0 CoA Isotetradecanoyl-CoA => Coenzyme A + proton + 1,2-diisotetradecanoyl-sn-glycerol 3-phosphate (12-methyl-tridecanoyl, iso-C14) in the cytosol. isotetradecanoyl-1-acylglycerol-3-phosphate O-acyltransferase (EC 2.3.1.51), encoded by Veillonella_sp_oral_taxon_158_str_F0412__.RAST.CDS.1288.
- CTP + proton + 1,2-diisotetradecanoyl-sn-glycerol 3-phosphate (12-methyl-tridecanoyl, iso-C14) => CDP-1,2-diisotetradecanoylglycerol (12-methyl-tridecanoyl, iso-C14) + Diphosphate in the cytosol. isotetradecanoyl-phosphatidate cytidylyltransferase (EC 2.7.7.41), encoded by Veillonella_sp_oral_taxon_158_str_F0412__.RAST.CDS.1323.
- CDP-1,2-diisotetradecanoylglycerol (12-methyl-tridecanoyl, iso-C14) + L-serine => CMP + proton + Phosphatidylserine (12-methyl-tridecanoyl, iso-C14) in the cytosol. isotetradecanoyl-CDPdiacylglycerol-serine O-phosphatidyltransferase (EC 2.7.8.8), encoded by Veillonella_sp_oral_taxon_158_str_F0412__.RAST.CDS.1479.
- proton + Phosphatidylserine (12-methyl-tridecanoyl, iso-C14) => Carbon dioxide + Phosphatidylethanolamine (12-methyl-tridecanoyl, iso-C14) in the cytosol. isotetradecanoyl-phosphatidylserine decarboxylase (EC 4.1.1.65), encoded by Veillonella_sp_oral_taxon_158_str_F0412__.RAST.CDS.1480.
- Glycerol 3-phosphate + proton + fa1coa,Iso-C14:0 CoA Isotetradecanoyl-CoA => 1-isotetradecanoyl-sn-glycerol 3-phosphate (12-methyl-tridecanoyl, iso-C14) + Coenzyme A in the cytosol. isotetradecanoyl-glycerol-3-phosphate O-acyltransferase (EC 2.3.1.15), encoded by Veillonella_sp_oral_taxon_158_str_F0412__.RAST.CDS.1291 and Veillonella_sp_oral_taxon_158_str_F0412__.RAST.CDS.1948.
- 1-isopentadecanoyl-sn-glycerol 3-phosphate (13-methyl-tetradecanoyl, iso-C15) + fa3coa,Iso-C15:0 CoA Isopentadecanoyl-CoA => Coenzyme A + proton + 1,2-diisopentadecanoyl-sn-glycerol 3-phosphate (13-methyl-tetradecanoyl, iso-C15) in the cytosol. isopentadecanoyl-1-acylglycerol-3-phosphate O-acyltransferase (EC 2.3.1.51), encoded by Veillonella_sp_oral_taxon_158_str_F0412__.RAST.CDS.1288.
- CTP + proton + 1,2-diisopentadecanoyl-sn-glycerol 3-phosphate (13-methyl-tetradecanoyl, iso-C15) => CDP-1,2-diisopentadecanoylglycerol (13-methyl-tetradecanoyl, iso-C15) + Diphosphate in the cytosol. isopentadecanoyl-phosphatidate cytidylyltransferase (EC 2.7.7.41), encoded by Veillonella_sp_oral_taxon_158_str_F0412__.RAST.CDS.1323.
- CDP-1,2-diisopentadecanoylglycerol (13-methyl-tetradecanoyl, iso-C15) + L-serine => CMP + proton + Phosphatidylserine (13-methyl-tetradecanoyl, iso-C15) in the cytosol. isopentadecanoyl-CDPdiacylglycerol-serine O-phosphatidyltransferase (EC 2.7.8.8), encoded by Veillonella_sp_oral_taxon_158_str_F0412__.RAST.CDS.1479.
- proton + Phosphatidylserine (13-methyl-tetradecanoyl, iso-C15) => Carbon dioxide + Phosphatidylethanolamine (13-methyl-tetradecanoyl, iso-C15) in the cytosol. isopentadecanoyl-phosphatidylserine decarboxylase (EC 4.1.1.65), encoded by Veillonella_sp_oral_taxon_158_str_F0412__.RAST.CDS.1480.
- Glycerol 3-phosphate + proton + fa3coa,Iso-C15:0 CoA Isopentadecanoyl-CoA => 1-isopentadecanoyl-sn-glycerol 3-phosphate (13-methyl-tetradecanoyl, iso-C15) + Coenzyme A in the cytosol. isopentadecanoyl-glycerol-3-phosphate O-acyltransferase (EC 2.3.1.15), encoded by Veillonella_sp_oral_taxon_158_str_F0412__.RAST.CDS.1291 and Veillonella_sp_oral_taxon_158_str_F0412__.RAST.CDS.1948.
- 1-isoheptadecanoyl-sn-glycerol 3-phosphate (15-methyl-hexadecanoyl, iso-C17) + fa11coa, Iso-C17:0 CoA Isoheptadecanoyl-CoA => Coenzyme A + 1,2-diisoheptadecanoyl-sn-glycerol 3-phosphate (15-methyl-hexadecanoyl, iso-C17) in the cytosol. isoheptadecanoyl-1-acylglycerol-3-phosphate O-acyltransferase (EC 2.3.1.51), encoded by Veillonella_sp_oral_taxon_158_str_F0412__.RAST.CDS.1288.
- CTP + proton + 1,2-diisoheptadecanoyl-sn-glycerol 3-phosphate (15-methyl-hexadecanoyl, iso-C17) => CDP-1,2-diisoheptadecanoylglycerol (15-methyl-hexadecanoyl, iso-C17) + Diphosphate in the cytosol. isoheptadecanoyl-phosphatidate cytidylyltransferase (EC 2.7.7.41), encoded by Veillonella_sp_oral_taxon_158_str_F0412__.RAST.CDS.1323.
- CDP-1,2-diisoheptadecanoylglycerol (15-methyl-hexadecanoyl, iso-C17) + Glycerol 3-phosphate => CMP + proton + Phosphatidylglycerophosphate (15-methyl-hexadecanoyl, iso-C17) in the cytosol. isoheptadecanoyl-CDPdiacylglycerolsn-glycerol-3-phosphate 3-phosphatidyltransferase (EC 2.7.8.5), no gene assigned.
- Water + Phosphatidylglycerophosphate (15-methyl-hexadecanoyl, iso-C17) => Phosphatidylglycerol (15-methyl-hexadecanoyl, iso-C17) + hydrogenphosphate in the cytosol. isoheptadecanoyl-Phosphatidylglycerophosphate phosphohydrolase (EC 3.1.3.27), no gene assigned.
- CDP-1,2-diisoheptadecanoylglycerol (15-methyl-hexadecanoyl, iso-C17) + L-serine => CMP + proton + Phosphatidylserine (15-methyl-hexadecanoyl, iso-C17) in the cytosol. isoheptadecanoyl-CDPdiacylglycerol-serine O-phosphatidyltransferase (EC 2.7.8.8), encoded by Veillonella_sp_oral_taxon_158_str_F0412__.RAST.CDS.1479.
- proton + Phosphatidylserine (15-methyl-hexadecanoyl, iso-C17) => Carbon dioxide + Phosphatidylethanolamine (15-methyl-hexadecanoyl, iso-C17) in the cytosol. isoheptadecanoyl-phosphatidylserine decarboxylase (EC 4.1.1.65), encoded by Veillonella_sp_oral_taxon_158_str_F0412__.RAST.CDS.1480.
- Glycerol 3-phosphate + fa11coa, Iso-C17:0 CoA Isoheptadecanoyl-CoA => 1-isoheptadecanoyl-sn-glycerol 3-phosphate (15-methyl-hexadecanoyl, iso-C17) + Coenzyme A in the cytosol. isoheptadecanoyl-glycerol-3-phosphate O-acyltransferase (EC 2.3.1.15), encoded by Veillonella_sp_oral_taxon_158_str_F0412__.RAST.CDS.1948 and Veillonella_sp_oral_taxon_158_str_F0412__.RAST.CDS.1291.
- 1-isohexadecanoyl-sn-glycerol 3-phosphate (14-methyl-pentadecanoyl, iso-C16) + fa6coa,Iso-C16:0 CoA Isohexadecanoyl-CoA => Coenzyme A + proton + 1,2-diisohexadecanoyl-sn-glycerol 3-phosphate (14-methyl-pentadecanoyl, iso-C16) in the cytosol. isohexadecanoyl-1-acylglycerol-3-phosphate O-acyltransferase (EC 2.3.1.51), encoded by Veillonella_sp_oral_taxon_158_str_F0412__.RAST.CDS.1288.
- CTP + proton + 1,2-diisohexadecanoyl-sn-glycerol 3-phosphate (14-methyl-pentadecanoyl, iso-C16) => CDP-1,2-diisohexadecanoylglycerol (14-methyl-pentadecanoyl, iso-C16) + Diphosphate in the cytosol. isohexadecanoyl-phosphatidate cytidylyltransferase (EC 2.7.7.41), encoded by Veillonella_sp_oral_taxon_158_str_F0412__.RAST.CDS.1323.
- CDP-1,2-diisohexadecanoylglycerol (14-methyl-pentadecanoyl, iso-C16) + L-serine => CMP + proton + Phosphatidylserine (14-methyl-pentadecanoyl, iso-C16) in the cytosol. isohexadecanoyl-CDPdiacylglycerol-serine O-phosphatidyltransferase (EC 2.7.8.8), encoded by Veillonella_sp_oral_taxon_158_str_F0412__.RAST.CDS.1479.
- proton + Phosphatidylserine (14-methyl-pentadecanoyl, iso-C16) => Carbon dioxide + Phosphatidylethanolamine (14-methyl-pentadecanoyl, iso-C16) in the cytosol. isohexadecanoyl-phosphatidylserine decarboxylase (EC 4.1.1.65), encoded by Veillonella_sp_oral_taxon_158_str_F0412__.RAST.CDS.1480.
- Glycerol 3-phosphate + proton + fa6coa,Iso-C16:0 CoA Isohexadecanoyl-CoA => 1-isohexadecanoyl-sn-glycerol 3-phosphate (14-methyl-pentadecanoyl, iso-C16) + Coenzyme A in the cytosol. isohexadecanoyl-glycerol-3-phosphate O-acyltransferase (EC 2.3.1.15), encoded by Veillonella_sp_oral_taxon_158_str_F0412__.RAST.CDS.1948 and Veillonella_sp_oral_taxon_158_str_F0412__.RAST.CDS.1291.
- 1-anteisopentadecanoyl-sn-glycerol 3-phosphate (12-methyl-tetradecanoyl, anteiso-C15) + fa4coa,Anteiso-C15:0 CoA Anteisopentadecanoyl-CoA => Coenzyme A + proton + 1,2-dianteisopentadecanoyl-sn-glycerol 3-phosphate (12-methyl-tetradecanoyl, anteiso-C15) in the cytosol. anteisopentadecanoyl-1-acylglycerol-3-phosphate O-acyltransferase (EC 2.3.1.51), encoded by Veillonella_sp_oral_taxon_158_str_F0412__.RAST.CDS.1288.
- CTP + proton + 1,2-dianteisopentadecanoyl-sn-glycerol 3-phosphate (12-methyl-tetradecanoyl, anteiso-C15) => CDP-1,2-dianteisopentadecanoylglycerol (12-methyl-tetradecanoyl, anteiso-C15) + Diphosphate in the cytosol. anteisopentadecanoyl-phosphatidate cytidylyltransferase (EC 2.7.7.41), encoded by Veillonella_sp_oral_taxon_158_str_F0412__.RAST.CDS.1323.
- CDP-1,2-dianteisopentadecanoylglycerol (12-methyl-tetradecanoyl, anteiso-C15) + L-serine => CMP + proton + Phosphatidylserine (12-methyl-tetradecanoyl, anteiso-C15) in the cytosol. anteisopentadecanoyl-CDPdiacylglycerol-serine O-phosphatidyltransferase (EC 2.7.8.8), encoded by Veillonella_sp_oral_taxon_158_str_F0412__.RAST.CDS.1479.
- proton + Phosphatidylserine (12-methyl-tetradecanoyl, anteiso-C15) => Carbon dioxide + Phosphatidylethanolamine (12-methyl-tetradecanoyl, anteiso-C15) in the cytosol. anteisopentadecanoyl-phosphatidylserine decarboxylase (EC 4.1.1.65), encoded by Veillonella_sp_oral_taxon_158_str_F0412__.RAST.CDS.1480.
- fa4coa,Anteiso-C15:0 CoA Anteisopentadecanoyl-CoA + Glycerol 3-phosphate + proton => 1-anteisopentadecanoyl-sn-glycerol 3-phosphate (12-methyl-tetradecanoyl, anteiso-C15) + Coenzyme A in the cytosol. anteisopentadecanoyl-glycerol-3-phosphate O-acyltransferase (EC 2.3.1.15), encoded by Veillonella_sp_oral_taxon_158_str_F0412__.RAST.CDS.1948 and Veillonella_sp_oral_taxon_158_str_F0412__.RAST.CDS.1291.
- 1-anteisoheptadecanoyl-sn-glycerol 3-phosphate (14-methyl-hexadecanoyl, anteiso-C17) + fa12coa,Anteiso-C17:0 CoA Anteisoheptadecanoyl-CoA => Coenzyme A + 1,2-dianteisoheptadecanoyl-sn-glycerol 3-phosphate (14-methyl-hexadecanoyl, anteiso-C17) in the cytosol. anteisoheptadecanoyl-1-acylglycerol-3-phosphate O-acyltransferase (EC 2.3.1.51), encoded by Veillonella_sp_oral_taxon_158_str_F0412__.RAST.CDS.1288.
- CTP + proton + 1,2-dianteisoheptadecanoyl-sn-glycerol 3-phosphate (14-methyl-hexadecanoyl, anteiso-C17) => CDP-1,2-dianteisoheptadecanoylglycerol (14-methyl-hexadecanoyl, anteiso-C17) + Diphosphate in the cytosol. anteisoheptadecanoyl-phosphatidate cytidylyltransferase (EC 2.7.7.41), encoded by Veillonella_sp_oral_taxon_158_str_F0412__.RAST.CDS.1323.
- CDP-1,2-dianteisoheptadecanoylglycerol (14-methyl-hexadecanoyl, anteiso-C17) + Glycerol 3-phosphate => CMP + proton + Phosphatidylglycerophosphate (14-methyl-hexadecanoyl, anteiso-C17) in the cytosol. anteisoheptadecanoyl-CDPdiacylglycerolsn-glycerol-3-phosphate 3-phosphatidyltransferase (EC 2.7.8.5), no gene assigned.
- Water + Phosphatidylglycerophosphate (14-methyl-hexadecanoyl, anteiso-C17) => Phosphatidylglycerol (14-methyl-hexadecanoyl, anteiso-C17) + hydrogenphosphate in the cytosol. anteisoheptadecanoyl-Phosphatidylglycerophosphate phosphohydrolase (EC 3.1.3.27), no gene assigned.
- CDP-1,2-dianteisoheptadecanoylglycerol (14-methyl-hexadecanoyl, anteiso-C17) + L-serine => CMP + proton + Phosphatidylserine (14-methyl-hexadecanoyl, anteiso-C17) in the cytosol. anteisoheptadecanoyl-CDPdiacylglycerol-serine O-phosphatidyltransferase (EC 2.7.8.8), encoded by Veillonella_sp_oral_taxon_158_str_F0412__.RAST.CDS.1479.
- proton + Phosphatidylserine (14-methyl-hexadecanoyl, anteiso-C17) => Carbon dioxide + Phosphatidylethanolamine (14-methyl-hexadecanoyl, anteiso-C17) in the cytosol. anteisoheptadecanoyl-phosphatidylserine decarboxylase (EC 4.1.1.65), encoded by Veillonella_sp_oral_taxon_158_str_F0412__.RAST.CDS.1480.
- fa12coa,Anteiso-C17:0 CoA Anteisoheptadecanoyl-CoA + Glycerol 3-phosphate => 1-anteisoheptadecanoyl-sn-glycerol 3-phosphate (14-methyl-hexadecanoyl, anteiso-C17) + Coenzyme A in the cytosol. anteisoheptadecanoyl-glycerol-3-phosphate O-acyltransferase (EC 2.3.1.15), encoded by Veillonella_sp_oral_taxon_158_str_F0412__.RAST.CDS.1291 and Veillonella_sp_oral_taxon_158_str_F0412__.RAST.CDS.1948.
- ATP + Coenzyme A + Pimelate => AMP + Pimeloyl-CoA + Diphosphate in the cytosol. 6-carboxyhexanoate-CoA ligase (EC 6.2.1.14), encoded by Veillonella_sp_oral_taxon_158_str_F0412__.RAST.CDS.1432.
- Dodecanoyl-ACP (n-C12:0ACP) + Glycerol 3-phosphate => 1-acyl-sn-glycerol 3-phosphate(2-) + acyl carrier protein in the cytosol. glycerol-3-phosphate acyltransferase (C12:0) (EC 2.3.1.15), encoded by Veillonella_sp_oral_taxon_158_str_F0412__.RAST.CDS.1948 and Veillonella_sp_oral_taxon_158_str_F0412__.RAST.CDS.1291.
- 1-acyl-sn-glycerol 3-phosphate(2-) + Dodecanoyl-ACP (n-C12:0ACP) => acyl carrier protein + 1,2-didodecanoyl-sn-glycerol 3-phosphate in the cytosol. 1-tetradecanoyl-sn-glycerol 3-phosphate O-acyltransferase (n-C12:0) (EC 2.3.1.51), encoded by Veillonella_sp_oral_taxon_158_str_F0412__.RAST.CDS.1288.
- CTP + proton + 1,2-didodecanoyl-sn-glycerol 3-phosphate => CDP-1,2-didodecanoylglycerol + Diphosphate in the cytosol. CDP-diacylglycerol synthetase (n-C12:0) (EC 2.7.7.41), encoded by Veillonella_sp_oral_taxon_158_str_F0412__.RAST.CDS.1323.
- CDP-1,2-didodecanoylglycerol + L-serine => CMP + proton + phosphatidylserine (didodecanoyl, n-C12:0) in the cytosol. Phosphatidylserine syntase (n-C12:0) (EC 2.7.8.8), encoded by Veillonella_sp_oral_taxon_158_str_F0412__.RAST.CDS.1479.
- proton + phosphatidylserine (didodecanoyl, n-C12:0) => Carbon dioxide + phosphatidylethanolamine (didodecanoyl, n-C12:0) in the cytosol. Phosphatidylserine decarboxylase (n-C12:0) (EC 4.1.1.65), encoded by Veillonella_sp_oral_taxon_158_str_F0412__.RAST.CDS.1480.
- Glycerol 3-phosphate + Myristoyl-ACP (n-C14:0ACP) => 1-tetradecanoyl-sn-glycerol 3-phosphate + acyl carrier protein in the cytosol. glycerol-3-phosphate acyltransferase (C14:0) (EC 2.3.1.15), encoded by Veillonella_sp_oral_taxon_158_str_F0412__.RAST.CDS.1948 and Veillonella_sp_oral_taxon_158_str_F0412__.RAST.CDS.1291.
- 1-tetradecanoyl-sn-glycerol 3-phosphate + Myristoyl-ACP (n-C14:0ACP) => acyl carrier protein + 1,2-ditetradecanoyl-sn-glycerol 3-phosphate in the cytosol. 1-tetradecanoyl-sn-glycerol 3-phosphate O-acyltransferase (n-C14:0) (EC 2.3.1.51), encoded by Veillonella_sp_oral_taxon_158_str_F0412__.RAST.CDS.1288.
- Glycerol 3-phosphate + cis-tetradec-7-enoyl-[acyl-carrier protein] (n-C14:1) => 1-tetradec-7-enoyl-sn-glycerol 3-phosphate + acyl carrier protein in the cytosol. glycerol-3-phosphate acyltransferase (C14:1) (EC 2.3.1.15), encoded by Veillonella_sp_oral_taxon_158_str_F0412__.RAST.CDS.1948 and Veillonella_sp_oral_taxon_158_str_F0412__.RAST.CDS.1291.
- 1-tetradec-7-enoyl-sn-glycerol 3-phosphate + cis-tetradec-7-enoyl-[acyl-carrier protein] (n-C14:1) => acyl carrier protein + 1,2-ditetradec-7-enoyl-sn-glycerol 3-phosphate in the cytosol. 1-tetradec-7-enoyl-sn-glycerol 3-phosphate O-acyltransferase (n-C14:1) (EC 2.3.1.51), encoded by Veillonella_sp_oral_taxon_158_str_F0412__.RAST.CDS.1288.
- CTP + proton + 1,2-ditetradec-7-enoyl-sn-glycerol 3-phosphate => CDP-1,2-ditetradec-7-enoylglycerol + Diphosphate in the cytosol. CDP-diacylglycerol synthetase (n-C14:1) (EC 2.7.7.41), encoded by Veillonella_sp_oral_taxon_158_str_F0412__.RAST.CDS.1323.
- CDP-1,2-ditetradec-7-enoylglycerol + L-serine => CMP + proton + phosphatidylserine (ditetradec-7-enoyl, n-C14:1) in the cytosol. Phosphatidylserine syntase (n-C14:1) (EC 2.7.8.8), encoded by Veillonella_sp_oral_taxon_158_str_F0412__.RAST.CDS.1479.
- proton + phosphatidylserine (ditetradec-7-enoyl, n-C14:1) => Carbon dioxide + phosphatidylethanolamine (ditetradec-7-enoyl, n-C14:1) in the cytosol. Phosphatidylserine decarboxylase (n-C14:1) (EC 4.1.1.65), encoded by Veillonella_sp_oral_taxon_158_str_F0412__.RAST.CDS.1480.
- Glycerol 3-phosphate + Palmitoyl-ACP (n-C16:0ACP) => 1-hexadecanoyl-sn-glycerol 3-phosphate + acyl carrier protein in the cytosol. glycerol-3-phosphate acyltransferase (C16:0) (EC 2.3.1.15), encoded by Veillonella_sp_oral_taxon_158_str_F0412__.RAST.CDS.1291 and Veillonella_sp_oral_taxon_158_str_F0412__.RAST.CDS.1948.
- 1-hexadecanoyl-sn-glycerol 3-phosphate + Palmitoyl-ACP (n-C16:0ACP) => acyl carrier protein + 1,2-dihexadecanoyl-sn-glycerol 3-phosphate in the cytosol. 1-hexadecanoyl-sn-glycerol 3-phosphate O-acyltransferase (n-C16:0) (EC 2.3.1.51), encoded by Veillonella_sp_oral_taxon_158_str_F0412__.RAST.CDS.1288.
- Glycerol 3-phosphate + cis-hexadec-9-enoyl-[acyl-carrier protein] (n-C16:1) => 1-hexadec-9-enoyl-sn-glycerol 3-phosphate + acyl carrier protein in the cytosol. glycerol-3-phosphate acyltransferase (C16:1) (EC 2.3.1.15), encoded by Veillonella_sp_oral_taxon_158_str_F0412__.RAST.CDS.1948 and Veillonella_sp_oral_taxon_158_str_F0412__.RAST.CDS.1291.
- 1-hexadec-9-enoyl-sn-glycerol 3-phosphate + cis-hexadec-9-enoyl-[acyl-carrier protein] (n-C16:1) => acyl carrier protein + 1,2-dihexadec-9-enoyl-sn-glycerol 3-phosphate in the cytosol. 1-hexadec-7-enoyl-sn-glycerol 3-phosphate O-acyltransferase (n-C16:1) (EC 2.3.1.51), encoded by Veillonella_sp_oral_taxon_158_str_F0412__.RAST.CDS.1288.
- CTP + proton + 1,2-dihexadec-9-enoyl-sn-glycerol 3-phosphate => CDP-1,2-dihexadec-9-enoylglycerol + Diphosphate in the cytosol. CDP-diacylglycerol synthetase (n-C16:1) (EC 2.7.7.41), encoded by Veillonella_sp_oral_taxon_158_str_F0412__.RAST.CDS.1323.
- CDP-1,2-dihexadec-9-enoylglycerol + L-serine => CMP + proton + phosphatidylserine (dihexadec-9-enoyl, n-C16:1) in the cytosol. Phosphatidylserine syntase (n-C16:1) (EC 2.7.8.8), encoded by Veillonella_sp_oral_taxon_158_str_F0412__.RAST.CDS.1479.
- proton + phosphatidylserine (dihexadec-9-enoyl, n-C16:1) => Carbon dioxide + phosphatidylethanolamine (dihexadec-9enoyl, n-C16:1) in the cytosol. Phosphatidylserine decarboxylase (n-C16:1) (EC 4.1.1.65), encoded by Veillonella_sp_oral_taxon_158_str_F0412__.RAST.CDS.1480.
- Glycerol 3-phosphate + Octadecanoyl-ACP (n-C18:0ACP) => 1-octadecanoyl-sn-glycerol 3-phosphate + acyl carrier protein in the cytosol. glycerol-3-phosphate acyltransferase (C18:0) (EC 2.3.1.15), encoded by Veillonella_sp_oral_taxon_158_str_F0412__.RAST.CDS.1948 and Veillonella_sp_oral_taxon_158_str_F0412__.RAST.CDS.1291.
- 1-octadecanoyl-sn-glycerol 3-phosphate + Octadecanoyl-ACP (n-C18:0ACP) => acyl carrier protein + 1,2-dioctadecanoyl-sn-glycerol 3-phosphate in the cytosol. 1-octadecanoyl-sn-glycerol 3-phosphate O-acyltransferase (n-C18:0) (EC 2.3.1.51), encoded by Veillonella_sp_oral_taxon_158_str_F0412__.RAST.CDS.1288.
- Glycerol 3-phosphate + cis-octadec-11-enoyl-[acyl-carrier protein] (n-C18:1) => 1-octadec-11-enoyl-sn-glycerol 3-phosphate + acyl carrier protein in the cytosol. glycerol-3-phosphate acyltransferase (C18:1) (EC 2.3.1.15), encoded by Veillonella_sp_oral_taxon_158_str_F0412__.RAST.CDS.1291 and Veillonella_sp_oral_taxon_158_str_F0412__.RAST.CDS.1948.
- 1-octadec-11-enoyl-sn-glycerol 3-phosphate + cis-octadec-11-enoyl-[acyl-carrier protein] (n-C18:1) => acyl carrier protein + 1,2-dioctadec-11-enoyl-sn-glycerol 3-phosphate in the cytosol. 1-octadec-7-enoyl-sn-glycerol 3-phosphate O-acyltransferase (n-C18:1) (EC 2.3.1.51), encoded by Veillonella_sp_oral_taxon_158_str_F0412__.RAST.CDS.1288.
- CTP + proton + 1,2-dioctadec-11-enoyl-sn-glycerol 3-phosphate => CDP-1,2-dioctadec-11-enoylglycerol + Diphosphate in the cytosol. CDP-diacylglycerol synthetase (n-C18:1) (EC 2.7.7.41), encoded by Veillonella_sp_oral_taxon_158_str_F0412__.RAST.CDS.1323.
- CDP-1,2-dioctadec-11-enoylglycerol + L-serine => CMP + proton + phosphatidylserine (dioctadec-11-enoyl, n-C18:1) in the cytosol. Phosphatidylserine syntase (n-C18:1) (EC 2.7.8.8), encoded by Veillonella_sp_oral_taxon_158_str_F0412__.RAST.CDS.1479.
- proton + phosphatidylserine (dioctadec-11-enoyl, n-C18:1) => Carbon dioxide + phosphatidylethanolamine (dioctadec-11-enoyl, n-C18:1) in the cytosol. Phosphatidylserine decarboxylase (n-C18:1) (EC 4.1.1.65), encoded by Veillonella_sp_oral_taxon_158_str_F0412__.RAST.CDS.1480.
- Glycerol 3-phosphate + Nicotinamide adenine dinucleotide <=> Dihydroxyacetone phosphate + proton + Nicotinamide adenine dinucleotide - reduced in the cytosol. Glycerol-3-Phosphate Dehydrogenase (NAD) (EC 1.1.1.94), encoded by Veillonella_sp_oral_taxon_158_str_F0412__.RAST.CDS.1292.
- Glycerol 3-phosphate + Nicotinamide adenine dinucleotide phosphate => Dihydroxyacetone phosphate + proton + Nicotinamide adenine dinucleotide phosphate - reduced in the cytosol. glycerol-3-phosphate dehydrogenase (NADP) (EC 1.1.1.94), encoded by Veillonella_sp_oral_taxon_158_str_F0412__.RAST.CDS.1292.

Genes: Veillonella_sp_oral_taxon_158_str_F0412__.RAST.CDS.327, Veillonella_sp_oral_taxon_158_str_F0412__.RAST.CDS.1951, Veillonella_sp_oral_taxon_158_str_F0412__.RAST.CDS.1288, Veillonella_sp_oral_taxon_158_str_F0412__.RAST.CDS.1432, Veillonella_sp_oral_taxon_158_str_F0412__.RAST.CDS.1323, Veillonella_sp_oral_taxon_158_str_F0412__.RAST.CDS.1948, Veillonella_sp_oral_taxon_158_str_F0412__.RAST.CDS.1291, Veillonella_sp_oral_taxon_158_str_F0412__.RAST.CDS.1292, Veillonella_sp_oral_taxon_158_str_F0412__.RAST.CDS.281, Veillonella_sp_oral_taxon_158_str_F0412__.RAST.CDS.1480, Veillonella_sp_oral_taxon_158_str_F0412__.RAST.CDS.1479